One subsystem of 1352.8996 (emmamglass/PATHGENN), a genome-scale metabolic model of Enterococcus faecium: 8 reactions and 13 genes.
The model file names no subsystems; reactions are grouped by the subsystem or pathway that their identifiers have in BiGG, VMH, KEGG or MetaCyc, so a group may be only a fragment of its pathway.
Gene identifiers with a prefix, such as efau:EFAU085_02854, appear to be sequence matches in KEGG and can belong to other species.

reaction | equation | compartment | EC | gene rule | PMID
D-Chiro-Inositol:Nad+ Oxidoreductase | (+)-chiro-inositol + NAD <=> (2R,3R,4S,5S,6R)-2,3,4,5,6-pentahydroxycyclohexanone + NADH + H+ | cytosol | 1.1.1.18, 1.1.1.369 | efau:EFAU085_02854 or efau:EFAU085_02855 or lgn:ABM34_10290 or paen:P40081_11740 | -
scyllo-inositol:NADP+ oxidoreductase | scyllo-Inositol + NADP <=> NADPH + H+ + 2-Inosose | cytosol | 1.1.1.-, 1.1.1.371 | colw:A3Q33_12255 or afla:FHG64_05060 or aui:APT62_00830 or liv:LIV_1702 | -
2,4,6/3,5-Pentahydroxycyclohexanone hydro-lyase | 2-Inosose => DKDI + H2O | cytosol | 4.2.1.44 | efau:EFAU085_02853 | -
5-Deoxy-Glucuranate Isomerase | 5-Deoxy glucuronic acid <=> DKH | cytosol | 5.3.1.- | efau:EFAU085_02859 | -
3D-(3,5/4)-Trihydroxycyclohexane-1,2-Dione Acylhydrolase (Decyclizing) | H+ + 5-Deoxy glucuronic acid => DKDI + H2O | cytosol | 3.7.1.-, 3.7.1.22 | efau:EFAU085_02860 | -
ATP:5-dehydro-2-deoxy-D-gluconate 6-phosphotransferase | 5-Dehydro-2-deoxy-D-gluconate + ATP <=> DKHP + ADP + H+ | cytosol | 2.7.1.92 | efau:EFAU085_02861 | -
1D-myo-Inositol 1-phosphate phosphohydrolase | Inositol 1-phosphate + H2O => Phosphate + L-Inositol | cytosol | 3.1.3.25 | efc:EFAU004_01089 | -
1D-myo-Inositol 4-phosphate phosphohydrolase | Inositol 4-phosphate + H2O => Phosphate + L-Inositol | cytosol | 3.1.3.25 | efc:EFAU004_01089 | -

Genes: efau:EFAU085_02854, efau:EFAU085_02855, lgn:ABM34_10290, paen:P40081_11740, colw:A3Q33_12255, afla:FHG64_05060, aui:APT62_00830, liv:LIV_1702, efau:EFAU085_02859, efau:EFAU085_02860, efau:EFAU085_02861, efc:EFAU004_01089, efau:EFAU085_02853

Subsystem: Inositol phosphate metabolism